Cardiolipin Biosynthesis CL(i-13:0/i-17:0/i-15:0/a-25:0) (SMP0058673, PW059598)

Organism: Homo sapiens
Category: Disease

Description
Cardiolipin (CL) is an important component of the inner mitochondrial membrane where it constitutes about 20% of the total lipid composition. It is essential for the optimal function of numerous enzymes that are involved in mitochondrial energy metabolism. (Wikipedia) Cardiolipin biosynthesis occurs mainly in the mitochondria, but there also exists an alternative synthesis route for CDP-diacylglycerol that takes place in the endoplasmic reticulum. This second route may supplement this pathway. All membrane-localized enzymes are coloured dark green in the image. First, dihydroxyacetone phosphate (or glycerone phosphate) from glycolysis is used by the cytosolic enzyme glycerol-3-phosphate dehydrogenase [NAD(+)] to synthesize sn-glycerol 3-phosphate. Second, the mitochondrial outer membrane enzyme glycerol-3-phosphate acyltransferase esterifies an acyl-group to the sn-1 position of sn-glycerol 3-phosphate to form 1-acyl-sn-glycerol 3-phosphate (lysophosphatidic acid or LPA). Third, the enzyme 1-acyl-sn-glycerol-3-phosphate acyltransferase converts LPA into phosphatidic acid (PA or 1,2-diacyl-sn-glycerol 3-phosphate) by esterifying an acyl-group to the sn-2 position of the glycerol backbone. PA is then transferred to the inner mitochondrial membrane to continue cardiolipin synthesis. Fourth, magnesium-dependent phosphatidate cytidylyltransferase catalyzes the conversion of PA into CDP-diacylglycerol. Fifth, CDP-diacylglycerol--glycerol-3-phosphate 3-phosphatidyltransferase synthesizes phosphatidylglycerophosphate (PGP). Sixth, phosphatidylglycerophosphatase and protein-tyrosine phosphatase dephosphorylates PGP to form phosphatidylglycerol (PG). Last, cardiolipin synthase catalyzes the synthesis of cardiolipin by transferring a phosphatidyl group from a second CDP-diacylglycerol to PG. It requires a divalent metal cation cofactor. Newly synthesized cardiolipins undergo remodeling, a process carried out by the enzyme tafazzin. A mutated tafazzin gene disrupts this post-synthetic remodeling and causes Barth syndrome (BTHS), an X-linked human disease (PMID: 16973164). BTHS patients seem to lack acyl specificity and consequently, many potential cardiolipin species can exist (PMID: 16226238).

Reactions
1. NADH + Dihydroxyacetone phosphate + Hydrogen Ion => NAD + Glycerol 3-phosphate; enzyme: Glycerol-3-phosphate dehydrogenase [NAD(+)], cytoplasmic (GPD1)
2. Isotridecanoyl-CoA + Glycerol 3-phosphate => Coenzyme A + LPA(i-13:0/0:0); enzyme: Glycerol-3-phosphate acyltransferase 1, mitochondrial (GPAM)
3. LPA(i-13:0/0:0) + Isoheptadecanoyl-CoA => Coenzyme A + PA(i-13:0/i-17:0); enzyme: 1-acyl-sn-glycerol-3-phosphate acyltransferase epsilon (AGPAT5)
4. Cytidine triphosphate + PA(i-13:0/i-17:0) => CDP-DG(i-13:0/i-17:0) + Pyrophosphate; enzyme: Phosphatidate cytidylyltransferase 2 (CDS2); EC 2.7.7.41
5. CDP-DG(i-13:0/i-17:0) + Glycerol 3-phosphate => Cytidine monophosphate + PGP(i-13:0/i-17:0); enzyme: CDP-diacylglycerol--glycerol-3-phosphate 3-phosphatidyltransferase, mitochondrial (PGS1); EC 2.7.8.5
6. Water + PGP(i-13:0/i-17:0) => PG(i-13:0/i-17:0) + Phosphate; enzyme: Phosphatidylglycerophosphatase and protein-tyrosine phosphatase 1 (PTPMT1)
7. PG(i-13:0/i-17:0) + CDP-DG(i-15:0/a-25:0) => Cytidine monophosphate + CL(i-13:0/i-17:0/i-15:0/a-25:0); enzyme: Cardiolipin synthase (CRLS1)

Linked pathways
Glycolysis via Dihydroxyacetone phosphate

Proteins
Phosphatidate cytidylyltransferase 2 (CDS2, O95674); Cardiolipin synthase (CRLS1, Q9UJA2); CDP-diacylglycerol--glycerol-3-phosphate 3-phosphatidyltransferase, mitochondrial (PGS1, Q32NB8); Glycerol-3-phosphate acyltransferase 1, mitochondrial (GPAM, Q9HCL2); Glycerol-3-phosphate dehydrogenase [NAD(+)], cytoplasmic (GPD1, P21695); Phosphatidylglycerophosphatase and protein-tyrosine phosphatase 1 (PTPMT1, Q8WUK0); 1-acyl-sn-glycerol-3-phosphate acyltransferase epsilon (AGPAT5, Q9NUQ2)

Metabolites
CDP-DG(i-13:0/i-17:0); CDP-DG(i-15:0/a-25:0); CL(i-13:0/i-17:0/i-15:0/a-25:0); Coenzyme A; Cytidine monophosphate; Cytidine triphosphate; Dihydroxyacetone phosphate; Glycerol 3-phosphate; Hydrogen Ion; Isoheptadecanoyl-CoA; Isotridecanoyl-CoA; LPA(i-13:0/0:0); NAD; NADH; PA(i-13:0/i-17:0); PG(i-13:0/i-17:0); PGP(i-13:0/i-17:0); Phosphate; Pyrophosphate; Water

References
PMID 16678169, PMID 21173190, PMID 22409430, PMID 18238778, PMID 16460752, PMID 24549054, PMID 7772607, PMID 14702039, PMID 17974005